# Degradation of aromatic compounds - Parageobacillus sp. KH3-4
KEGG pathway parg01220
Organism: Parageobacillus sp. KH3-4 (Prokaryotes > Bacteria > Bacilli > Parageobacillus)
The steps and any description are KEGG's general ones. This genome's genes are matched to them by orthology.
Class: Pathway map

[Catechol meta-cleavage, catechol => acetyl-CoA / 4-methylcatechol => propanoyl-CoA (module M00569, complete in this genome)]
(1) Catechol => 2-Hydroxymuconate semialdehyde. Catechol + Oxygen <=> 2-Hydroxymuconate semialdehyde (R00816, EC 1.13.11.2). Catalysed by catechol 2,3-dioxygenase: PspKH34_15440; catechol 2,3-dioxygenase: PspKH34_31410.
(2) 2-Hydroxymuconate semialdehyde => 2-Hydroxymuconate. 2-Hydroxymuconate semialdehyde + NAD+ + H2O <=> 2-Hydroxymuconate + NADH + H+ (R02762, EC 1.2.1.85). Catalysed by aminomuconate-semialdehyde/2-hydroxymuconate-6-semialdehyde dehydrogenase: PspKH34_14890, PspKH34_15510.
(3) 2-Hydroxymuconate <=> gamma-Oxalocrotonate (R03966, EC 5.3.2.6). Catalysed by 4-oxalocrotonate tautomerase: PspKH34_14940, PspKH34_15500, ywhB (PspKH34_37200).
(4) gamma-Oxalocrotonate => 2-Hydroxy-2,4-pentadienoate. gamma-Oxalocrotonate <=> 2-Hydroxy-2,4-pentadienoate + CO2 (R02602, EC 4.1.1.77). Catalysed by 2-oxo-3-hexenedioate decarboxylase: PspKH34_14930, PspKH34_15490.
  Alternative to steps 2-4: 2-Hydroxymuconate semialdehyde => 2-Hydroxy-2,4-pentadienoate. 2-Hydroxy-2,4-pentadienoate + Formate <=> 2-Hydroxymuconate semialdehyde + H2O (R02604, EC 3.7.1.9). Catalysed by 2-hydroxymuconate-semialdehyde hydrolase: PspKH34_15450.
(5) 2-Hydroxy-2,4-pentadienoate => 4-Hydroxy-2-oxopentanoate. 2-Hydroxy-2,4-pentadienoate + H2O <=> 4-Hydroxy-2-oxopentanoate (R02601, EC 4.2.1.80). Catalysed by 2-keto-4-pentenoate hydratase: PspKH34_14900, PspKH34_15460.
(6) 4-Hydroxy-2-oxopentanoate => Pyruvate + Acetaldehyde. Acetaldehyde + Pyruvate <=> 4-Hydroxy-2-oxopentanoate (R00750, EC 4.1.3.39). Catalysed by 4-hydroxy 2-oxovalerate aldolase: PspKH34_14920, PspKH34_15480.
(7) Acetaldehyde => Acetyl-CoA. Acetaldehyde + CoA + NAD+ <=> Acetyl-CoA + NADH + H+ (R00228, EC 1.2.1.10). Catalysed by acetaldehyde dehydrogenase / alcohol dehydrogenase: PspKH34_37590; acetaldehyde dehydrogenase: PspKH34_14910; acetaldehyde/propanal dehydrogenase: PspKH34_15470.
(8) New starting compound: 4-Methylcatechol => 2-Hydroxy-5-methyl-cis,cis-muconic semialdehyde. 4-Methylcatechol + Oxygen <=> 2-Hydroxy-5-methyl-cis,cis-muconic semialdehyde (R05295, EC 1.13.11.2). Catalysed by catechol 2,3-dioxygenase: PspKH34_15440; catechol 2,3-dioxygenase: PspKH34_31410.
(9) 2-Hydroxy-5-methyl-cis,cis-muconic semialdehyde => 2-Hydroxy-5-methyl-cis,cis-muconate. 2-Hydroxy-5-methyl-cis,cis-muconic semialdehyde + NAD+ + H2O <=> 2-Hydroxy-5-methyl-cis,cis-muconate + NADH + H+ (R05353, EC 1.2.1.85). Catalysed by aminomuconate-semialdehyde/2-hydroxymuconate-6-semialdehyde dehydrogenase: PspKH34_14890, PspKH34_15510.
(10) 2-Hydroxy-5-methyl-cis,cis-muconate <=> 2-Oxo-5-methyl-cis-muconate (R05389, EC 5.3.2.6). Catalysed by 4-oxalocrotonate tautomerase: PspKH34_14940, PspKH34_15500, ywhB.
(11) 2-Oxo-5-methyl-cis-muconate => 2-Hydroxy-cis-hex-2,4-dienoate. 2-Oxo-5-methyl-cis-muconate <=> 2-Hydroxy-cis-hex-2,4-dienoate + CO2 (R05374, EC 4.1.1.77). Catalysed by 2-oxo-3-hexenedioate decarboxylase: PspKH34_14930, PspKH34_15490.
  Alternative to steps 9-11: 2-Hydroxy-5-methyl-cis,cis-muconic semialdehyde => 2-Hydroxy-cis-hex-2,4-dienoate. 2-Hydroxy-5-methyl-cis,cis-muconic semialdehyde + H2O <=> Formate + 2-Hydroxy-cis-hex-2,4-dienoate (R05865, EC 3.7.1.9). Catalysed by 2-hydroxymuconate-semialdehyde hydrolase: PspKH34_15450.
(12) 2-Hydroxy-cis-hex-2,4-dienoate => 4-Hydroxy-2-oxohexanoic acid. Reaction R05864. No gene is listed for this step.
(13) 4-Hydroxy-2-oxohexanoic acid => Pyruvate + Propanal. Reaction R05298. No gene is listed for this step.
(14) Propanal => Propanoyl-CoA. Propanal + NAD+ + CoA <=> Propanoyl-CoA + NADH + H+ (R09097, EC 1.2.1.87). Catalysed by acetaldehyde/propanal dehydrogenase: PspKH34_15470.

[Homoprotocatechuate degradation, homoprotocatechuate => 2-oxohept-3-enedioate (module M00533, complete in this genome)]
(1) 3,4-Dihydroxyphenylacetate => 2-Hydroxy-5-carboxymethylmuconate semialdehyde. 3,4-Dihydroxyphenylacetate + Oxygen <=> 2-Hydroxy-5-carboxymethylmuconate semialdehyde (R03303, EC 1.13.11.15). Catalysed by 3,4-dihydroxyphenylacetate 2,3-dioxygenase: hpaD (PspKH34_14950).
(2) 2-Hydroxy-5-carboxymethylmuconate semialdehyde => 5-Carboxymethyl-2-hydroxymuconate. 2-Hydroxy-5-carboxymethylmuconate semialdehyde + NAD+ + H2O <=> 5-Carboxymethyl-2-hydroxymuconate + NADH + H+ (R04418, EC 1.2.1.60). Catalysed by 5-carboxymethyl-2-hydroxymuconic-semialdehyde dehydrogenase: PspKH34_04530.
(3) 5-Carboxymethyl-2-hydroxymuconate <=> 5-Carboxy-2-oxohept-3-enedioate (R04379, EC 5.3.3.10). Catalysed by 5-carboxymethyl-2-hydroxymuconate isomerase: hpcD (PspKH34_04520).
(4) 5-Carboxy-2-oxohept-3-enedioate => 2-Hydroxyhepta-2,4-dienedioate. 5-Carboxy-2-oxohept-3-enedioate <=> 2-Hydroxyhepta-2,4-dienedioate + CO2 (R04380, EC 4.1.1.68). Catalysed by 5-oxopent-3-ene-1,2,5-tricarboxylate decarboxylase / 2-hydroxyhepta-2,4-diene-1,7-dioate isomerase: PspKH34_04500, PspKH34_04510.
(5) 2-Hydroxyhepta-2,4-dienedioate => 2-Oxohept-3-enedioate. 2-Oxohept-3-enedioate <=> 2-Hydroxyhepta-2,4-dienedioate (R04134, EC 5.3.3.-). Catalysed by 5-oxopent-3-ene-1,2,5-tricarboxylate decarboxylase / 2-hydroxyhepta-2,4-diene-1,7-dioate isomerase: PspKH34_04500, PspKH34_04510.

[Further reactions]
  trans-3-Hydroxycinnamate => trans-2,3-Dihydroxycinnamate. trans-3-Hydroxycinnamate + Oxygen + NADH + H+ <=> trans-2,3-Dihydroxycinnamate + H2O + NAD+ (R06787, EC 1.14.13.127). Catalysed by 3-(3-hydroxy-phenyl)propionate hydroxylase: PspKH34_14840, PspKH34_15040.
  2,3-Dihydroxytoluene => 2-Hydroxy-6-keto-2,4-heptadienoate. 2,3-Dihydroxytoluene + Oxygen <=> 2-Hydroxy-6-keto-2,4-heptadienoate (R04089, EC 1.13.11.2). Catalysed by catechol 2,3-dioxygenase: PspKH34_15440; catechol 2,3-dioxygenase: PspKH34_31410.
  4-Hydroxyphenylacetate => 3,4-Dihydroxyphenylacetate. 4-Hydroxyphenylacetate + Oxygen + NADH + H+ <=> 3,4-Dihydroxyphenylacetate + NAD+ + H2O (R02698, EC 1.14.14.9). Catalysed by 4-hydroxyphenylacetate 3-monooxygenase: PspKH34_04420, PspKH34_15400.
  3-Vinylcatechol => 2-Hydroxy-6-oxoocta-2,4,7-trienoate. 3-Vinylcatechol + Oxygen <=> 2-Hydroxy-6-oxoocta-2,4,7-trienoate (R05404, EC 1.13.11.2). Catalysed by catechol 2,3-dioxygenase: PspKH34_15440; catechol 2,3-dioxygenase: PspKH34_31410.
  2-Hydroxy-6-oxoocta-2,4,7-trienoate => Acrylic acid + 2-Hydroxy-2,4-pentadienoate. 2-Hydroxy-6-oxoocta-2,4,7-trienoate + H2O <=> 2-Hydroxy-2,4-pentadienoate + Acrylic acid (R05362, EC 3.7.1.9). Catalysed by 2-hydroxymuconate-semialdehyde hydrolase: PspKH34_15450.
  3-(3-Hydroxyphenyl)propanoic acid => 3-(2,3-Dihydroxyphenyl)propanoate. 3-(3-Hydroxyphenyl)propanoic acid + Oxygen + NADH + H+ <=> 3-(2,3-Dihydroxyphenyl)propanoate + H2O + NAD+ (R06786, EC 1.14.13.127). Catalysed by 3-(3-hydroxy-phenyl)propionate hydroxylase: PspKH34_14840, PspKH34_15040.
  1-Hydroxymethylnaphthalene => 1-Naphthaldehyde. 1-Hydroxymethylnaphthalene + NAD+ <=> 1-Naphthaldehyde + NADH + H+ (R06917, EC 1.1.1.1). Catalysed by acetaldehyde dehydrogenase / alcohol dehydrogenase: PspKH34_37590; alcohol dehydrogenase, propanol-preferring: PspKH34_36870.
  (2-Naphthyl)methanol => 2-Naphthaldehyde. (2-Naphthyl)methanol + NAD+ <=> 2-Naphthaldehyde + NADH + H+ (R06927, EC 1.1.1.1). Catalysed by acetaldehyde dehydrogenase / alcohol dehydrogenase: PspKH34_37590; alcohol dehydrogenase, propanol-preferring: PspKH34_36870.

[Modules complete in this genome]
  Homoprotocatechuate degradation, homoprotocatechuate => 2-oxohept-3-enedioate (M00533)
  Catechol meta-cleavage, catechol => acetyl-CoA / 4-methylcatechol => propanoyl-CoA (M00569)
